target_model_Cluster25_nrps_ladderane_arylpolyene (kaist-sbml/gem): Amino sugar and nucleotide sugar metabolism
Organism: an organism or community that the file does not name
9 reactions and 13 genes.

reaction | equation | compartment | EC | gene rule | PMID
alpha-L-arabinan arabinofuranohydrolase | H2O ⇌ L-Arabinose + Arabinan | cytoplasm | - | SAP1_RS34790 or SAP1_RS29700 | -
protein-N(pi)-phosphohistidine:N-acetylmuramate 6-phosphotransferase | Protein + N-acetylmuramate ⇌ Protein + N-acetylmuramate 6-phosphate | cytoplasm | - | SAP1_RS20335 | -
protein-N(pi)-phosphohistidine:D-glucosamine 6-phosphotransferase | Protein + 2-ammonio-2-deoxy-D-glucopyranose ⇌ Protein + D-Glucosamine 6-phosphate | cytoplasm | - | SAP1_RS20335 | -
R08860 | Protein + L-fucose ⇌ Protein + beta-L-fucose 1-phosphate(2-) | cytoplasm | - | SAP1_RS20335 | -
protein-N(pi)-phosphohistidine:N-acetyl-D-glucosamine 6-phosphotransferase | Protein + N-Acetyl-D-glucosamine ⇌ Protein + N-Acetyl-D-glucosamine 6-phosphate | cytoplasm | - | SAP1_RS20335 | -
Chitosan N-acetylglucosaminohydrolase | H2O ⇌ chitosan + D-Glucosaminide | cytoplasm | - | SAP1_RS10640 or SAP1_RS31955 | -
beta-D-glucosaminide glucosaminohydrolase | H2O ⇌ 2-ammonio-2-deoxy-D-glucopyranose + D-Glucosaminide | cytoplasm | - | SAP1_RS06620 | -
[1,4-(N-Acetyl-beta-D-glucosaminyl)]n glycanohydrolase | H2O ⇌ N-Acetyl-D-glucosamine + Chitin | cytoplasm | - | SAP1_RS16925 or SAP1_RS09275 or SAP1_RS35635 or SAP1_RS13515 or SAP1_RS15005 or SAP1_RS27170 or SAP1_RS29160 | -
[1,4-(N-Acetyl-beta-D-glucosaminyl)]n glycanohydrolase | H2O ⇌ Chitin + N-Acetyl-beta-D-glucosaminide | cytoplasm | - | SAP1_RS16925 or SAP1_RS09275 or SAP1_RS35635 or SAP1_RS13515 or SAP1_RS15005 or SAP1_RS27170 or SAP1_RS29160 | -